Cardiolipin Biosynthesis CL(10:0/i-19:0/a-25:0/a-25:0) (SMP0605764)

Organism: Rattus norvegicus
Category: Metabolite Pathway / Metabolic
Propagated by homology from SMP0182247

Description:
Cardiolipin (CL) is an important component of the inner mitochondrial membrane where it constitutes about 20% of the total lipid composition. It is essential for the optimal function of numerous enzymes that are involved in mitochondrial energy metabolism (Wikipedia). Cardiolipin biosynthesis occurs mainly in the mitochondria, but there also exists an alternative synthesis route for CDP-diacylglycerol that takes place in the endoplasmic reticulum. This second route may supplement this pathway. All membrane-localized enzymes are coloured dark green in the image. First, dihydroxyacetone phosphate (or glycerone phosphate) from glycolysis is used by the cytosolic enzyme glycerol-3-phosphate dehydrogenase [NAD(+)] to synthesize sn-glycerol 3-phosphate. Second, the mitochondrial outer membrane enzyme glycerol-3-phosphate acyltransferase esterifies an acyl-group to the sn-1 position of sn-glycerol 3-phosphate to form 1-acyl-sn-glycerol 3-phosphate (lysophosphatidic acid or LPA). Third, the enzyme 1-acyl-sn-glycerol-3-phosphate acyltransferase converts LPA into phosphatidic acid (PA or 1,2-diacyl-sn-glycerol 3-phosphate) by esterifying an acyl-group to the sn-2 position of the glycerol backbone. PA is then transferred to the inner mitochondrial membrane to continue cardiolipin synthesis. Fourth, magnesium-dependent phosphatidate cytidylyltransferase catalyzes the conversion of PA into CDP-diacylglycerol. Fifth, CDP-diacylglycerol--glycerol-3-phosphate 3-phosphatidyltransferase synthesizes phosphatidylglycerophosphate (PGP). Sixth, phosphatidylglycerophosphatase and protein-tyrosine phosphatase dephosphorylates PGP to form phosphatidylglycerol (PG). Last, cardiolipin synthase catalyzes the synthesis of cardiolipin by transferring a phosphatidyl group from a second CDP-diacylglycerol to PG. It requires a divalent metal cation cofactor.

References:
PMID 15057822, PMID 22673903, PMID 15489334, PMID 15632090